One subsystem of Path2Models BMID000000142777, a genome-scale metabolic model of Yersinia pestis bv. Medievalis (strain Harbin 35): 7 reactions and 6 genes.
The model assigns no subsystems; reactions are grouped by the KEGG pathway of their KEGG reaction, so a group may be only a fragment of its pathway. Arrows are two-way because the pipeline did not curate directions.

1. (S)-3-Hydroxybutanoyl-CoA hydro-lyase, EC 4.2.1.-, 4.2.1.116, 4.2.1.17, 4.2.1.55
   H2O + crotonoyl-CoA(4-) ⇌ (S)-3-hydroxybutanoyl-CoA(4-)  (intracellular)
   Genes: YPC_0474 or YPC_1498
   KEGG R03026

2. (S)-3-Hydroxybutanoyl-CoA:NAD+ oxidoreductase, EC 1.1.1.157, 1.1.1.211, 1.1.1.35
   H(+) + NADH(2-) + acetoacetyl-CoA(4-) ⇌ (S)-3-hydroxybutanoyl-CoA(4-) + NAD(+)  (intracellular)
   Genes: YPC_0474 or YPC_1498
   KEGG R01975

3. 2-oxoadipate dehydrogenase complex, EC 1.2.1.52, 1.2.4.2, 1.8.1.4, 2.3.1.61
   CoA + 2-oxoadipate(2-) + NAD(+) ⇌ NADH(2-) + CO(2) + glutaryl-CoA(5-)  (intracellular)
   Genes: YPC_1166
   KEGG R01933

4. 5-Hydroxykynurenamine decarboxy-lyase, EC 4.1.1.28
   H(+) + 5-hydroxy-L-kynurenine ⇌ CO(2) + 5-hydroxykynurenamine  (intracellular)
   Genes: YPC_3018
   KEGG R04909

5. 5-Hydroxy-L-tryptophan decarboxy-lyase, EC 4.1.1.28
   H(+) + 5-hydroxy-L-tryptophan zwitterion ⇌ CO(2) + serotonin  (intracellular)
   Genes: YPC_3018
   KEGG R02701

6. L-Tryptophan decarboxy-lyase, EC 4.1.1.28
   H(+) + L-tryptophan zwitterion ⇌ CO(2) + tryptaminium  (intracellular)
   Genes: YPC_3018
   KEGG R00685

7. R02670, EC 1.11.1.21, 1.11.1.6
   2 H(+) + 2 hydrogen peroxide + 2 superoxide + Cinnavalininate ⇌ 2 3-hydroxyanthranilate + 4 dioxygen  (intracellular)
   Genes: YPC_3004 or YPC_3635
   KEGG R02670

Subsystem: Tryptophan metabolism